Transport, extracellular in Enterococcus faecalis 182970 (part 1 of 2)
Subsystem of AGORA2 Enterococcus faecalis 182970, a genome-scale metabolic model of Enterococcus faecalis 182970, version 2.01. It holds 172 reactions and 183 genes.

1. 1,5-Diaminopentane (cadaverine) export
   1,5-Diaminopentane [cytosol] → 1,5-Diaminopentane [extracellular space]

2. 2-Oxobutanoate transport via proton symport, reversible
   2-Oxobutanoate [extracellular space] + H+ [extracellular space] ⇌ 2-Oxobutanoate [cytosol] + H+ [cytosol]

3. 4-aminobenzoic acid transport via proton symport
   4-Aminobenzoate [extracellular space] + H+ [extracellular space] → 4-Aminobenzoate [cytosol] + H+ [cytosol]

4. 5-Fluorouracil transport via Faciliated Diffusion
   5-Fluorouracil [extracellular space] ⇌ 5-Fluorouracil [cytosol]

5. Acetaldehyde Reversible Transport
   Acetaldehyde [extracellular space] ⇌ Acetaldehyde [cytosol]
   MetaNetX MNXR95212

6. N-acetylglucosamine transport via proton symport irreversible
   N-acetyl-D-glucosamine [extracellular space] + H+ [extracellular space] → N-acetyl-D-glucosamine [cytosol] + H+ [cytosol]

7. N-Acetyl-D-glucosamine transport via PEP:Pyr PTS, EC 2.7.1.69
   N-acetyl-D-glucosamine [extracellular space] + Phosphoenolpyruvate [cytosol] → N-acetyl-D-glucosamine 6-phosphate(2-) [cytosol] + Pyruvate [cytosol]
   Genes: Q9I_RS12965 and Q9I_RS05405 and Q9I_RS05405 and unknown gene
   MetaNetX MNXR81468

8. Transport of Pyruvate Reversible via Proton Symport
   H+ [extracellular space] + Pyruvate [extracellular space] ⇌ H+ [cytosol] + Pyruvate [cytosol]

9. R acetoin diffusion
   (R)-Acetoin [extracellular space] ⇌ (R)-Acetoin [cytosol]

10. acetate transporter
   Acetate [extracellular space] ⇌ Acetate [cytosol]

11. adenine transport in via proton symport
   Adenine [extracellular space] + H+ [extracellular space] → Adenine [cytosol] + H+ [cytosol]

12. Adenosine Transport Cnt3
   Adenosine [extracellular space] + H+ [extracellular space] ⇌ Adenosine [cytosol] + H+ [cytosol]
   MetaNetX MNXR491

13. Adenosylcobalamin transport via ABC system
   Adenosylcobalamin [extracellular space] + ATP [cytosol] + H2O [cytosol] → Adenosylcobalamin [cytosol] + ADP [cytosol] + H+ [cytosol] + phosphate [cytosol]
   Genes: 1151194.3.276_56.peg or 1151194.3.277_54.peg
   MetaNetX MNXR79875

14. L-alanyl-L-aspartate transport via ABC system
   L-alanyl-L-aspartate [extracellular space] + ATP [cytosol] + H2O [cytosol] → ADP [cytosol] + L-alanyl-L-aspartate [cytosol] + H+ [cytosol] + phosphate [cytosol]
   Genes: (Q9I_RS15040 or Q9I_RS12065) or (Q9I_RS12075 or Q9I_RS15050) or (Q9I_RS15035 or Q9I_RS12070) or (Q9I_RS12490 or Q9I_RS16665 or Q9I_RS10540 or Q9I_RS12090 or Q9I_RS03780 or Q9I_RS17430 or Q9I_RS17945 or Q9I_RS07485 or Q9I_RS15330 or Q9I_RS15055 or Q9I_RS15135 or Q9I_RS05415)
   MetaNetX MNXR66728

15. L-alanyl-L-glutamine transport via ABC system
   L-alanyl-L-glutamine [extracellular space] + ATP [cytosol] + H2O [cytosol] → ADP [cytosol] + L-alanyl-L-glutamine [cytosol] + H+ [cytosol] + phosphate [cytosol]
   Genes: (Q9I_RS15040 or Q9I_RS12065) or (Q9I_RS12075 or Q9I_RS15050) or (Q9I_RS12070 or Q9I_RS15035) or (Q9I_RS17430 or Q9I_RS12090 or Q9I_RS03780 or Q9I_RS16665 or Q9I_RS10540 or Q9I_RS12490 or Q9I_RS05415 or Q9I_RS15135 or Q9I_RS15055 or Q9I_RS17945 or Q9I_RS15330 or Q9I_RS07485)
   MetaNetX MNXR66733

16. L-alanyl-L-glutamate transport via ABC system
   L-alanyl-L-glutamate [extracellular space] + ATP [cytosol] + H2O [cytosol] → ADP [cytosol] + L-alanyl-L-glutamate [cytosol] + H+ [cytosol] + phosphate [cytosol]
   Genes: (Q9I_RS15040 or Q9I_RS12065) or (Q9I_RS15050 or Q9I_RS12075) or (Q9I_RS15035 or Q9I_RS12070) or (Q9I_RS12490 or Q9I_RS10540 or Q9I_RS16665 or Q9I_RS03780 or Q9I_RS12090 or Q9I_RS17430 or Q9I_RS17945 or Q9I_RS15330 or Q9I_RS07485 or Q9I_RS15055 or Q9I_RS15135 or Q9I_RS05415)
   MetaNetX MNXR27782

17. L-alanylglycine transport via ABC system
   L-alanylglycine [extracellular space] + ATP [cytosol] + H2O [cytosol] → ADP [cytosol] + L-alanylglycine [cytosol] + H+ [cytosol] + phosphate [cytosol]
   Genes: (Q9I_RS12065 or Q9I_RS15040) or (Q9I_RS12075 or Q9I_RS15050) or (Q9I_RS15035 or Q9I_RS12070) or (Q9I_RS15055 or Q9I_RS07485 or Q9I_RS17945 or Q9I_RS15330 or Q9I_RS05415 or Q9I_RS15135 or Q9I_RS16665 or Q9I_RS10540 or Q9I_RS12490 or Q9I_RS17430 or Q9I_RS03780 or Q9I_RS12090)
   MetaNetX MNXR66734

18. L-alanyl-L-histidine transport via ABC system
   L-alanyl-L-histidine [extracellular space] + ATP [cytosol] + H2O [cytosol] → ADP [cytosol] + L-alanyl-L-histidine [cytosol] + H+ [cytosol] + phosphate [cytosol]
   Genes: (Q9I_RS12065 or Q9I_RS15040) or (Q9I_RS15050 or Q9I_RS12075) or (Q9I_RS15035 or Q9I_RS12070) or (Q9I_RS12490 or Q9I_RS16665 or Q9I_RS10540 or Q9I_RS03780 or Q9I_RS12090 or Q9I_RS17430 or Q9I_RS17945 or Q9I_RS15330 or Q9I_RS07485 or Q9I_RS15055 or Q9I_RS15135 or Q9I_RS05415)
   MetaNetX MNXR66735

19. L-alanyl-L-leucine transport via ABC system
   L-alanyl-L-leucine [extracellular space] + ATP [cytosol] + H2O [cytosol] → ADP [cytosol] + L-alanyl-L-leucine [cytosol] + H+ [cytosol] + phosphate [cytosol]
   Genes: (Q9I_RS15040 or Q9I_RS12065) or (Q9I_RS12075 or Q9I_RS15050) or (Q9I_RS15035 or Q9I_RS12070) or (Q9I_RS12490 or Q9I_RS16665 or Q9I_RS10540 or Q9I_RS12090 or Q9I_RS03780 or Q9I_RS17430 or Q9I_RS07485 or Q9I_RS17945 or Q9I_RS15330 or Q9I_RS15055 or Q9I_RS15135 or Q9I_RS05415)
   MetaNetX MNXR66736

20. Transport of Alanine via Pat4
   L-alanine [extracellular space] ⇌ L-alanine [cytosol]
   Genes: 1151194.3.731.peg

21. L-alanyl-L-threonine transport via ABC system
   L-alanyl-L-threonine [extracellular space] + ATP [cytosol] + H2O [cytosol] → ADP [cytosol] + L-alanyl-L-threonine [cytosol] + H+ [cytosol] + phosphate [cytosol]
   Genes: (Q9I_RS15040 or Q9I_RS12065) or (Q9I_RS15050 or Q9I_RS12075) or (Q9I_RS15035 or Q9I_RS12070) or (Q9I_RS17430 or Q9I_RS12090 or Q9I_RS03780 or Q9I_RS16665 or Q9I_RS10540 or Q9I_RS12490 or Q9I_RS05415 or Q9I_RS15135 or Q9I_RS15055 or Q9I_RS17945 or Q9I_RS15330 or Q9I_RS07485)
   MetaNetX MNXR79909

22. Allatoin transport in via proton symport
   Allantoin [extracellular space] + H+ [extracellular space] ⇌ Allantoin [cytosol] + H+ [cytosol]
   Genes: Q9I_RS14275 or Q9I_RS15535
   MetaNetX MNXR81660

23. arbutin transport via PEP:Pyr PTS
   Arbutin [extracellular space] + Phosphoenolpyruvate [cytosol] → Arbutin 6-phosphate [cytosol] + Pyruvate [cytosol]
   Genes: Q9I_RS12965 and (Q9I_RS04930 or Q9I_RS14085 or Q9I_RS09960) and (Q9I_RS14085 or Q9I_RS09960 or Q9I_RS04930) and (Q9I_RS04930 or Q9I_RS14085 or Q9I_RS09960) and unknown gene
   MetaNetX MNXR27756

24. L-arabinose transport via ABC system, EC 3.6.3.17
   L-arabinose [extracellular space] + ATP [cytosol] + H2O [cytosol] → ADP [cytosol] + L-arabinose [cytosol] + H+ [cytosol] + phosphate [cytosol]
   Genes: (Q9I_RS08825 and Q9I_RS08830 and Q9I_RS08835) or Q9I_RS11940
   MetaNetX MNXR774

25. L-arginine transport via ABC system, EC 3.6.3.21
   L-arginine [extracellular space] + ATP [cytosol] + H2O [cytosol] → ADP [cytosol] + L-arginine [cytosol] + H+ [cytosol] + phosphate [cytosol]
   Genes: 1151194.3.1738_30.peg
   MetaNetX MNXR785

26. Y+Lat2 Utilized Transport
   L-arginine [extracellular space] + Ornithine [cytosol] ⇌ L-arginine [cytosol] + Ornithine [extracellular space]
   Genes: 1151194.3.2654.peg
   MetaNetX MNXR30738

27. L arginine transport in via proton symport
   L-arginine [extracellular space] + H+ [extracellular space] → L-arginine [cytosol] + H+ [cytosol]
   MetaNetX MNXR786

28. arsenobetaine transport in via ABC system
   Arsenobetaine [extracellular space] + ATP [cytosol] + H2O [cytosol] → ADP [cytosol] + Arsenobetaine [cytosol] + H+ [cytosol] + phosphate [cytosol]
   Genes: Q9I_RS10150 and Q9I_RS10155 and Q9I_RS10155
   MetaNetX MNXR79898

29. L-asparagine reversible transport via proton symport
   L-asparagine [extracellular space] + H+ [extracellular space] ⇌ L-asparagine [cytosol] + H+ [cytosol]
   MetaNetX MNXR849

30. L-aspartate reversible transport via proton symport
   L-aspartate [extracellular space] + H+ [extracellular space] ⇌ L-aspartate [cytosol] + H+ [cytosol]
   MetaNetX MNXR873

31. Calcium transport via proton antiport, irreversible
   calcium(2+) [extracellular space] + H+ [cytosol] → calcium(2+) [cytosol] + H+ [extracellular space]
   MetaNetX MNXR1036

32. Cob(1)alamin transport via ABC system, EC 3.6.3.33
   ATP [cytosol] + Cob(I)alamin [extracellular space] + H2O [cytosol] → ADP [cytosol] + Cob(I)alamin [cytosol] + H+ [cytosol] + phosphate [cytosol]
   Genes: Q9I_RS04785 and Q9I_RS04780 and Q9I_RS04775 and unknown gene
   MetaNetX MNXR81871

33. Cob(II)alamin transport via ABC system
   ATP [cytosol] + Cob(II)alamin [extracellular space] + H2O [cytosol] → ADP [cytosol] + Cob(II)alamin [cytosol] + H+ [cytosol] + phosphate [cytosol]
   Genes: Q9I_RS04785 and Q9I_RS04780 and Q9I_RS04775
   MetaNetX MNXR79901

34. cadmium transport out via ABC system, EC 3.6.3.3, 3.6.3.46
   ATP [cytosol] + Cadmium [cytosol] + H2O [cytosol] → ADP [cytosol] + Cadmium [extracellular space] + H+ [cytosol] + phosphate [cytosol]
   Genes: Q9I_RS12240 or Q9I_RS10080 or Q9I_RS12735 or Q9I_RS13955 or Q9I_RS05615
   MetaNetX MNXR19981

35. cellobiose transport via PEPPyr PTS
   cellobiose [extracellular space] + Phosphoenolpyruvate [cytosol] → 6-Phospho-beta-D-glucosyl-(1,4)-D-glucose [cytosol] + Pyruvate [cytosol]
   Genes: ((Q9I_RS13980 or Q9I_RS11280 or Q9I_RS05315 or Q9I_RS11250 or Q9I_RS12410 or Q9I_RS06785) and Q9I_RS11255) or (Q9I_RS11260 or Q9I_RS11285 or Q9I_RS06790 or Q9I_RS03885)
   MetaNetX MNXR66727

36. L-cysteinylglycine transport via ABC system
   ATP [cytosol] + L-cysteinylglycine [extracellular space] + H2O [cytosol] → ADP [cytosol] + L-cysteinylglycine [cytosol] + H+ [cytosol] + phosphate [cytosol]
   Genes: (Q9I_RS12065 or Q9I_RS15040) or (Q9I_RS12075 or Q9I_RS15050) or (Q9I_RS15035 or Q9I_RS12070) or (Q9I_RS17430 or Q9I_RS03780 or Q9I_RS12090 or Q9I_RS10540 or Q9I_RS16665 or Q9I_RS12490 or Q9I_RS05415 or Q9I_RS15135 or Q9I_RS15055 or Q9I_RS15330 or Q9I_RS17945 or Q9I_RS07485)
   MetaNetX MNXR1130

37. choline transport via ABC system
   ATP [cytosol] + Choline [extracellular space] + H2O [cytosol] → ADP [cytosol] + Choline [cytosol] + H+ [cytosol] + phosphate [cytosol]
   Genes: Q9I_RS12280 and Q9I_RS12290 and Q9I_RS12285 and Q9I_RS12275
   MetaNetX MNXR1145

38. Choline ABC transport
   ATP [cytosol] + Choline sulfate [extracellular space] + H2O [cytosol] → ADP [cytosol] + Choline sulfate [cytosol] + H+ [cytosol] + phosphate [cytosol]
   Genes: Q9I_RS12280 and Q9I_RS12290 and Q9I_RS12285 and Q9I_RS12275
   MetaNetX MNXR1157

39. citrate transport in via proton symport
   Citrate [extracellular space] + H+ [extracellular space] → Citrate [cytosol] + H+ [cytosol]

40. CO2 Transporter via Diffusion
   CO2 [extracellular space] ⇌ CO2 [cytosol]
   MetaNetX MNXR96810

41. cobalt transport in/out via permease (no H+)
   Co2+ [cytosol] ⇌ Co2+ [extracellular space]
   Genes: Q9I_RS11410
   MetaNetX MNXR82021

42. L-carnitine transport via ABC system
   ATP [cytosol] + L-Carnitine [extracellular space] + H2O [cytosol] → ADP [cytosol] + L-Carnitine [cytosol] + H+ [cytosol] + phosphate [cytosol]
   Genes: Q9I_RS12275 and Q9I_RS12285 and Q9I_RS12280 and Q9I_RS12290
   MetaNetX MNXR93923

43. cytosine transport in via proton symport
   cytosine [extracellular space] + H+ [extracellular space] → cytosine [cytosol] + H+ [cytosol]
   Genes: Q9I_RS14275

44. Crotono-betaine ABC transport
   ATP [cytosol] + crotonobetaine [extracellular space] + H2O [cytosol] → ADP [cytosol] + crotonobetaine [cytosol] + H+ [cytosol] + phosphate [cytosol]
   Genes: Q9I_RS10155 and Q9I_RS10150 and Q9I_RS10155
   MetaNetX MNXR1315

45. L-cysteine reversible transport via proton symport
   L-cysteine [extracellular space] + H+ [extracellular space] ⇌ L-cysteine [cytosol] + H+ [cytosol]

46. Gemcitabine (2,2-difluorodeoxycytidine) Purine nucleoside ABC transporter
   ATP [cytosol] + Gemcitabine [extracellular space] + H2O [cytosol] → ADP [cytosol] + Gemcitabine [cytosol] + H+ [cytosol] + phosphate [cytosol]
   Genes: 1151194.3.2677_22.peg or 1151194.3.2678_22.peg or 1151194.3.2679_23.peg or 1151194.3.2680_24.peg or 1151194.3.2681_25.peg

47. 2,2-Difluorodeoxyuridine export
   2,2-Difluorodeoxyuridine [cytosol] → 2,2-Difluorodeoxyuridine [extracellular space]
   Genes: 1151194.3.2677_22.peg or 1151194.3.2678_22.peg or 1151194.3.2679_23.peg or 1151194.3.2680_24.peg or 1151194.3.2681_25.peg

48. L-Dopa/Dopamine antiport
   L-dopa [extracellular space] + Dopamine [cytosol] ⇌ L-dopa [cytosol] + Dopamine [extracellular space]
   Genes: 1151194.3.1980.peg

49. L-Dopa/Dopamine antiport via Na+ and proton
   L-dopa [extracellular space] + Dopamine [cytosol] + H+ [cytosol] + Sodium [extracellular space] ⇌ L-dopa [cytosol] + Dopamine [extracellular space] + H+ [extracellular space] + Sodium [cytosol]
   Genes: 1151194.3.1979.peg

50. Deoxyribose transport via ABC system
   ATP [cytosol] + 2-deoxy-D-ribose [extracellular space] + H2O [cytosol] → ADP [cytosol] + 2-deoxy-D-ribose [cytosol] + H+ [cytosol] + phosphate [cytosol]
   Genes: unknown genes and Q9I_RS15720 and unknown gene
   MetaNetX MNXR53371

51. D-Lactate Transport via Proton Symport
   H+ [extracellular space] + D-lactate [extracellular space] ⇌ H+ [cytosol] + D-lactate [cytosol]
   MetaNetX MNXR97838

52. Ethanolamine transport in via proton symport
   Ethanolamine [extracellular space] + H+ [extracellular space] → Ethanolamine [cytosol] + H+ [cytosol]
   Genes: Q9I_RS04875
   MetaNetX MNXR1925

53. ethanol reversible transport via proton symport
   Ethanol [extracellular space] + H+ [extracellular space] ⇌ Ethanol [cytosol] + H+ [cytosol]

54. 5-fluorocytosine transport via Faciliated Diffusion
   5-Fluorocytosine [extracellular space] ⇌ 5-Fluorocytosine [cytosol]

55. iron (II) transport via ABC system
   ATP [cytosol] + Fe2+ [extracellular space] + H2O [cytosol] → ADP [cytosol] + Fe2+ [cytosol] + H+ [cytosol] + phosphate [cytosol]
   Genes: Q9I_RS13375
   MetaNetX MNXR2211

56. iron (III) transport via ABC system, EC 3.6.3.30
   ATP [cytosol] + Fe3+ [extracellular space] + H2O [cytosol] → ADP [cytosol] + Fe3+ [cytosol] + H+ [cytosol] + phosphate [cytosol]
   MetaNetX MNXR2227

57. Ferrichrome transport via ABC module
   ATP [cytosol] + Ferrichrome [extracellular space] + H2O [cytosol] → ADP [cytosol] + Ferrichrome [cytosol] + H+ [cytosol] + phosphate [cytosol]
   Genes: (Q9I_RS15125 and Q9I_RS15130 and (Q9I_RS15115 or Q9I_RS15120)) or unknown genes and Q9I_RS17045 and unknown gene)
   MetaNetX MNXR2233

58. Folate Transport by ABCa11
   ATP [cytosol] + Folate [cytosol] + H2O [cytosol] → ADP [cytosol] + Folate [extracellular space] + H+ [cytosol] + phosphate [cytosol]
   Genes: 1151194.3.1691_25.peg

59. Folate secretion
   Folate [cytosol] → Folate [extracellular space]

60. formate transport in via proton symport
   Formate [extracellular space] + H+ [extracellular space] ⇌ Formate [cytosol] + H+ [cytosol]
   Genes: Q9I_RS15190 or Q9I_RS05685
   MetaNetX MNXR2278

61. D-fructose transport via PEP:Pyr PTS
   D-Fructose [extracellular space] + Phosphoenolpyruvate [cytosol] → D-Fructose 1-phosphate [cytosol] + Pyruvate [cytosol]
   Genes: (Q9I_RS05390 or Q9I_RS12930 or Q9I_RS05380) and unknown gene and (Q9I_RS05380 or Q9I_RS12930 or Q9I_RS05390) and Q9I_RS12965 and (Q9I_RS05380 or Q9I_RS12930 or Q9I_RS05390 or Q9I_RS05385)
   MetaNetX MNXR82881

62. Transport of D-Fructose via Uniport
   D-Fructose [extracellular space] ⇌ D-Fructose [cytosol]
   MetaNetX MNXR99663

63. Galactitol transport via PEP:Pyr PTS
   galactitol [extracellular space] + Phosphoenolpyruvate [cytosol] → Galactitol 1-phosphate [cytosol] + Pyruvate [cytosol]
   Genes: Q9I_RS12965 and unknown genes
   MetaNetX MNXR2532

64. D-galactose transport via ABC system, EC 3.6.3.17
   ATP [cytosol] + D-Galactose [extracellular space] + H2O [cytosol] → ADP [cytosol] + D-Galactose [cytosol] + H+ [cytosol] + phosphate [cytosol]
   MetaNetX MNXR50923

65. D-glucosamine transport via PEP:Pyr PTS
   D-Glucosamine [extracellular space] + Phosphoenolpyruvate [cytosol] → D-Glucosamine 6-phosphate [cytosol] + Pyruvate [cytosol]
   Genes: unknown gene and Q9I_RS12965
   MetaNetX MNXR2545

66. gbbtn[c] ABC transport
   ATP [cytosol] + gamma-butyrobetaine [extracellular space] + H2O [cytosol] → ADP [cytosol] + gamma-butyrobetaine [cytosol] + H+ [cytosol] + phosphate [cytosol]
   Genes: Q9I_RS10155 and Q9I_RS10155 and Q9I_RS10150
   MetaNetX MNXR93926

67. D-gluconate transport via proton symport, reversible
   D-gluconate [extracellular space] + H+ [extracellular space] ⇌ D-gluconate [cytosol] + H+ [cytosol]
   MetaNetX MNXR2667

68. D-glucose transport via ABC system, EC 3.6.3.17
   ATP [cytosol] + D-glucose [extracellular space] + H2O [cytosol] → ADP [cytosol] + D-glucose [cytosol] + H+ [cytosol] + phosphate [cytosol]
   Genes: (Q9I_RS08835 and Q9I_RS08825 and Q9I_RS08830) or Q9I_RS11940
   MetaNetX MNXR93922

69. D-glucose transport via PEP:Pyr PTS
   D-glucose [extracellular space] + Phosphoenolpyruvate [cytosol] → D-Glucose 6-phosphate [cytosol] + Pyruvate [cytosol]
   Genes: unknown genes and Q9I_RS09370) or unknown genes and Q9I_RS12965 and unknown gene and Q9I_RS09370) or ((Q9I_RS16510 or Q9I_RS11845) and (Q9I_RS11845 or Q9I_RS16510))
   MetaNetX MNXR93928

70. L-glutamine transport via ABC system, EC 3.6.3.21
   ATP [cytosol] + L-glutamine [extracellular space] + H2O [cytosol] → ADP [cytosol] + L-glutamine [cytosol] + H+ [cytosol] + phosphate [cytosol]
   Genes: 1151194.3.193_24.peg
   MetaNetX MNXR2704

71. L-glutamate transport via proton symport, reversible
   L-glutamate [extracellular space] + H+ [extracellular space] ⇌ L-glutamate [cytosol] + H+ [cytosol]
   Genes: Q9I_RS13795
   MetaNetX MNXR31615

72. Glycyl-L-asparagine transport via ABC system
   ATP [cytosol] + Glycyl-L-asparagine [extracellular space] + H2O [cytosol] → ADP [cytosol] + Glycyl-L-asparagine [cytosol] + H+ [cytosol] + phosphate [cytosol]
   Genes: (Q9I_RS15040 or Q9I_RS12065) or (Q9I_RS12075 or Q9I_RS15050) or (Q9I_RS15035 or Q9I_RS12070) or (Q9I_RS17430 or Q9I_RS12090 or Q9I_RS03780 or Q9I_RS16665 or Q9I_RS10540 or Q9I_RS12490 or Q9I_RS05415 or Q9I_RS15135 or Q9I_RS15055 or Q9I_RS17945 or Q9I_RS15330 or Q9I_RS07485)
   MetaNetX MNXR66738

73. Glycyl-L-aspartate transport via ABC system
   ATP [cytosol] + Glycyl-L-aspartate [extracellular space] + H2O [cytosol] → ADP [cytosol] + Glycyl-L-aspartate [cytosol] + H+ [cytosol] + phosphate [cytosol]
   Genes: (Q9I_RS12065 or Q9I_RS15040) or (Q9I_RS15050 or Q9I_RS12075) or (Q9I_RS12070 or Q9I_RS15035) or (Q9I_RS17430 or Q9I_RS12090 or Q9I_RS03780 or Q9I_RS10540 or Q9I_RS16665 or Q9I_RS12490 or Q9I_RS05415 or Q9I_RS15135 or Q9I_RS15055 or Q9I_RS17945 or Q9I_RS15330 or Q9I_RS07485)
   MetaNetX MNXR66732

74. Glycine betaine transport via ABC system
   ATP [cytosol] + glycine betaine [extracellular space] + H2O [cytosol] → ADP [cytosol] + glycine betaine [cytosol] + H+ [cytosol] + phosphate [cytosol]
   Genes: (Q9I_RS10155 and Q9I_RS10150 and Q9I_RS10155) or Q9I_RS13145 or Q9I_RS13140 or Q9I_RS10150
   MetaNetX MNXR2744

75. Gly-Cys ABC transporter
   ATP [cytosol] + Gly-Cys [extracellular space] + H2O [cytosol] → ADP [cytosol] + Gly-Cys [cytosol] + H+ [cytosol] + phosphate [cytosol]
   Genes: (Q9I_RS12065 or Q9I_RS15040) or (Q9I_RS12075 or Q9I_RS15050) or (Q9I_RS12070 or Q9I_RS15035) or (Q9I_RS12090 or Q9I_RS03780 or Q9I_RS17430 or Q9I_RS12490 or Q9I_RS10540 or Q9I_RS16665 or Q9I_RS15135 or Q9I_RS05415 or Q9I_RS17945 or Q9I_RS15330 or Q9I_RS07485 or Q9I_RS15055)
   MetaNetX MNXR29608

76. Glycerol Transport via Channel
   Glycerol [cytosol] ⇌ Glycerol [extracellular space]
   Genes: Q9I_RS07990 or Q9I_RS03550
   MetaNetX MNXR100343

77. Glycyl-L-glutamine transport via ABC system
   ATP [cytosol] + Glycyl-L-glutamine [extracellular space] + H2O [cytosol] → ADP [cytosol] + Glycyl-L-glutamine [cytosol] + H+ [cytosol] + phosphate [cytosol]
   Genes: (Q9I_RS15040 or Q9I_RS12065) or (Q9I_RS12075 or Q9I_RS15050) or (Q9I_RS15035 or Q9I_RS12070) or (Q9I_RS15055 or Q9I_RS15330 or Q9I_RS17945 or Q9I_RS07485 or Q9I_RS05415 or Q9I_RS15135 or Q9I_RS16665 or Q9I_RS10540 or Q9I_RS12490 or Q9I_RS17430 or Q9I_RS03780 or Q9I_RS12090)
   MetaNetX MNXR66739

78. Glycyl-L-glutamate transport via ABC system
   ATP [cytosol] + Glycyl-L-glutamate [extracellular space] + H2O [cytosol] → ADP [cytosol] + Glycyl-L-glutamate [cytosol] + H+ [cytosol] + phosphate [cytosol]
   Genes: (Q9I_RS15040 or Q9I_RS12065) or (Q9I_RS12075 or Q9I_RS15050) or (Q9I_RS12070 or Q9I_RS15035) or (Q9I_RS17430 or Q9I_RS12090 or Q9I_RS03780 or Q9I_RS16665 or Q9I_RS10540 or Q9I_RS12490 or Q9I_RS05415 or Q9I_RS15135 or Q9I_RS15055 or Q9I_RS17945 or Q9I_RS15330 or Q9I_RS07485)
   MetaNetX MNXR66729

79. Transport of Glycylleucine by the Apical Pept1 Amino Acid Transporters
   Glycylleucine [extracellular space] + H+ [extracellular space] → Glycylleucine [cytosol] + H+ [cytosol]
   Genes: (Q9I_RS12065 or Q9I_RS15040) or (Q9I_RS15050 or Q9I_RS12075) or (Q9I_RS15035 or Q9I_RS12070) or (Q9I_RS17430 or Q9I_RS03780 or Q9I_RS12090 or Q9I_RS16665 or Q9I_RS10540 or Q9I_RS12490 or Q9I_RS05415 or Q9I_RS15135 or Q9I_RS15055 or Q9I_RS07485 or Q9I_RS17945 or Q9I_RS15330)
   MetaNetX MNXR100350

80. Glycyl-L-methionine transport via ABC system
   ATP [cytosol] + Glycyl-L-methionine [extracellular space] + H2O [cytosol] → ADP [cytosol] + Glycyl-L-methionine [cytosol] + H+ [cytosol] + phosphate [cytosol]
   Genes: (Q9I_RS12065 or Q9I_RS15040) or (Q9I_RS12075 or Q9I_RS15050) or (Q9I_RS12070 or Q9I_RS15035) or (Q9I_RS05415 or Q9I_RS15135 or Q9I_RS15055 or Q9I_RS17945 or Q9I_RS07485 or Q9I_RS15330 or Q9I_RS17430 or Q9I_RS12090 or Q9I_RS03780 or Q9I_RS10540 or Q9I_RS16665 or Q9I_RS12490)
   MetaNetX MNXR66730